SRR9205693.asm1 (Gibbons-Lab/2021_microbiome_course_data): Selenoamino acid metabolism
Organism: an organism or community that the file does not name
6 reactions and 3 genes.
The model file names no subsystems; reactions are grouped by the subsystem or pathway that their identifiers have in BiGG, VMH, KEGG or MetaCyc, so a group may be only a fragment of its pathway.

1. Se-Adenosylselenohomocysteine hydrolase (SEAHCYSHYD), EC 3.3.1.1
   H2O + Se-Adenosylselenohomocysteine => Adenosine + Selenohomocysteine  (cytosol)
   Genes: k141_22_76
   MetaNetX MNXR104302

2. Se-Adenosylselenohomocysteine hydrolase (SEAHCYSHYD_1), EC 3.3.1.1
   H2O + Se-Adenosylselenohomocysteine <=> Adenosine + Selenohomocysteine  (cytosol)
   Genes: k141_22_76
   MetaNetX MNXR104302

3. Selenate adenylyltransferase (SELADT), EC 2.7.7.4
   ATP + H+ + Selenate => Adenylylselenate + Diphosphate  (cytosol)
   MetaNetX MNXR104310

4. Adenylyl-selenate kinase (ADSELK), EC 2.7.1.25
   Adenylylselenate + ATP => 3'-Phosphoadenylylselenate + ADP + H+  (cytosol)
   MetaNetX MNXR95491

5. O3-Acetyl-L-serine acetate-lyase (adding hydrogen sulfide), cytosol (ACSERL), EC 2.5.1.47
   O-Acetyl-L-serine + Selenide => Acetate + Selenocysteine  (cytosol)
   Genes: k141_26_123
   KEGG R03601; MetaNetX MNXR95414

6. Selenocysteine lyase (nadph) (SELCYSLY3)
   NADPH + Selenocysteine => L-Alanine + NADP+ + Selenide  (cytosol)
   Genes: k141_66_8
   MetaNetX MNXR104313